One subsystem of PlantCoreMetabolism v2.0.0 (cropsinsilico/tissue-specific-FBA-models), a genome-scale metabolic model of an organism or community that the file does not name: 4 reactions.

reaction | equation | compartment | EC | gene rule | PMID
FORMATETHFLIG-RXN:Formate--tetrahydrofolate ligase | 0.1 aATP [plastid] + Tetrahydrofolate [plastid] + 0.9 ATP [plastid] + Formate [plastid] + 0.4 H+ [plastid] → 10-FORMYL-THF [plastid] + 0.2 aADP [plastid] + 0.7 Pi [cytoplasm] + 0.3 aPi [cytoplasm] + 0.8 ADP [plastid] | several | 6.3.4.3 | - | -
GLYOHMETRANS-RXN:NIL | L-Serine + Tetrahydrofolate ⇌ Glycine + H2O + METHYLENE-THF | cytoplasm | 2.1.2.1 | - | -
GLYOHMETRANS-RXN:NIL | L-Serine + Tetrahydrofolate ⇌ H2O + METHYLENE-THF + Glycine | mitochondrion | 2.1.2.1 | - | -
GLYOHMETRANS-RXN:NIL | Tetrahydrofolate + L-Serine ⇌ Glycine + H2O + METHYLENE-THF | plastid | 2.1.2.1 | - | -

Subsystem: folatepolyglutamylationI